Pathway: Methane metabolism - Azoarcus olearius DQS-4
KEGG pathway aoa00680
Organism: Azoarcus olearius DQS-4 (Prokaryotes > Bacteria > Betaproteobacteria > Azoarcus)
Derived from the reference map by orthology, which does not show that the pathway is active here.
Class: Metabolism > Energy metabolism

[Serine biosynthesis, glycerate-3P => serine (module M00020, complete in this genome)]
Step 1: 3-Phospho-D-glycerate => 3-Phosphonooxypyruvate. 3-Phospho-D-glycerate + NAD+ <=> 3-Phosphonooxypyruvate + NADH + H+ (R01513, EC 1.1.1.95). Catalysed by D-3-phosphoglycerate dehydrogenase / 2-oxoglutarate reductase: dqs_3230.
Step 2: 3-Phosphonooxypyruvate => O-Phospho-L-serine. O-Phospho-L-serine + 2-Oxoglutarate <=> 3-Phosphonooxypyruvate + L-Glutamate (R04173, EC 2.6.1.52). Catalysed by phosphoserine aminotransferase: dqs_1175.
Step 3: O-Phospho-L-serine => L-Serine. O-Phospho-L-serine + H2O <=> L-Serine + Orthophosphate (R00582, EC 3.1.3.3). Catalysed by phosphoserine phosphatase: dqs_1818; phosphoserine / homoserine phosphotransferase: dqs_3894.

[Formaldehyde assimilation, serine pathway (module M00346, partly present)]
Step 1: Glycine => L-Serine. 5,10-Methylenetetrahydrofolate + Glycine + H2O <=> Tetrahydrofolate + L-Serine (R00945, EC 2.1.2.1). Catalysed by glycine hydroxymethyltransferase: dqs_2940.
Step 2: L-Serine => Hydroxypyruvate. Reaction R00588. No gene is listed for this step.
Step 3: Hydroxypyruvate => D-Glycerate. D-Glycerate + NAD+ <=> Hydroxypyruvate + NADH + H+ (R01388, EC 1.1.1.29). Catalysed by glycerate dehydrogenase: dqs_0896.
Step 4: D-Glycerate => 2-Phospho-D-glycerate. D-Glycerate + ATP <=> 2-Phospho-D-glycerate + ADP (R08572, EC 2.7.1.165). Catalysed by glycerate 2-kinase: dqs_1270.
Step 5: 2-Phospho-D-glycerate <=> Phosphoenolpyruvate. 2-Phospho-D-glycerate <=> Phosphoenolpyruvate + H2O (R00658, EC 4.2.1.11). Catalysed by enolase 1/2/3: dqs_2277.
Step 6: Phosphoenolpyruvate => Oxaloacetate. Orthophosphate + Oxaloacetate <=> H2O + Phosphoenolpyruvate + CO2 (R00345, EC 4.1.1.31). Catalysed by phosphoenolpyruvate carboxylase: dqs_1093.
Step 7: Oxaloacetate => (S)-Malate. (S)-Malate + NAD+ <=> Oxaloacetate + NADH + H+ (R00342, EC 1.1.1.37). Catalysed by malate dehydrogenase: dqs_1670.
Step 8: (S)-Malate => L-Malyl-CoA. Reaction R01256. No gene is listed for this step.
Step 9: L-Malyl-CoA => Glyoxylate. Reaction R00473. No gene is listed for this step.
Step 10: Glyoxylate => Glycine. Reaction R00588. No gene is listed for this step.

[Formaldehyde assimilation, xylulose monophosphate pathway (module M00344, partly present)]
Step 1: Formaldehyde => Glycerone. Reaction R01440. No gene is listed for this step.
Step 2: Glycerone => Glycerone phosphate. Reaction R01011. No gene is listed for this step.
Step 3: Glycerone phosphate <=> D-Fructose 1,6-bisphosphate. D-Fructose 1,6-bisphosphate <=> Glycerone phosphate + D-Glyceraldehyde 3-phosphate (R01068, EC 4.1.2.13). Catalysed by fructose-bisphosphate aldolase, class II: dqs_2982.
Step 4: D-Fructose 1,6-bisphosphate => D-Fructose 6-phosphate. D-Fructose 1,6-bisphosphate + H2O <=> D-Fructose 6-phosphate + Orthophosphate (R00762, EC 3.1.3.11). Catalysed by fructose-1,6-bisphosphatase I: dqs_1042.

[Further reactions]
* Acetate <=> Acetyl phosphate. ATP + Acetate <=> ADP + Acetyl phosphate (R00315, EC 2.7.2.1). Catalysed by acetate kinase: dqs_3784.
* Acetyl phosphate <=> Acetyl-CoA. Acetyl-CoA + Orthophosphate <=> CoA + Acetyl phosphate (R00230, EC 2.3.1.8). Catalysed by phosphate acetyltransferase: dqs_3783.
* Acetate <=> Acetyl-CoA. ATP + Acetate + CoA <=> AMP + Diphosphate + Acetyl-CoA (R00235, EC 6.2.1.1). Catalysed by acetyl-CoA synthetase: dqs_2558.
* (2R)-3-Sulfolactate => 3-Sulfopyruvate. (2R)-3-Sulfolactate + NAD+ <=> 3-Sulfopyruvate + NADH + H+ (R07136, EC 1.1.1.37). Catalysed by malate dehydrogenase: dqs_1670.
* D-Fructose 6-phosphate => D-Fructose 1,6-bisphosphate. ATP + D-Fructose 6-phosphate <=> ADP + D-Fructose 1,6-bisphosphate (R00756, EC 2.7.1.11). Catalysed by ATP-dependent phosphofructokinase / diphosphate-dependent phosphofructokinase: dqs_1597.
* CO2 <=> CO. CO + H2O + 2 Oxidized ferredoxin <=> CO2 + 2 Reduced ferredoxin + 2 H+ (R07157, EC 1.2.7.4). Catalysed by anaerobic carbon-monoxide dehydrogenase iron sulfur subunit: dqs_3071.
* L-Serine => 5,10-Methylenetetrahydromethanopterin. L-Serine + 5,6,7,8-Tetrahydromethanopterin <=> 5,10-Methylenetetrahydromethanopterin + Glycine + H2O (R09099, EC 2.1.2.1). Catalysed by glycine hydroxymethyltransferase: dqs_2940.
* 2-Phospho-D-glycerate <=> 3-Phospho-D-glycerate (R01518, EC 5.4.2.11). Catalysed by 2,3-bisphosphoglycerate-dependent phosphoglycerate mutase: dqs_2947; 2,3-bisphosphoglycerate-dependent phosphoglycerate mutase: dqs_2933.
* Formate => CO2. Formate + NAD+ <=> H+ + CO2 + NADH (R00519, EC 1.17.1.9). Catalysed by formate dehydrogenase major subunit: dqs_3172, dqs_3625; formate dehydrogenase iron-sulfur subunit: dqs_3624; formate dehydrogenase subunit gamma: dqs_3622; formate dehydrogenase beta subunit: dqs_3173.
* Pyruvate => Phosphoenolpyruvate. ATP + Pyruvate + H2O <=> AMP + Phosphoenolpyruvate + Orthophosphate (R00199, EC 2.7.9.2). Catalysed by pyruvate, water dikinase: dqs_2300.
* Methylamine => Formaldehyde. Methylamine + H2O + 2 Amicyanin <=> Formaldehyde + Ammonia + 2 Reduced amicyanin + 2 H+ (R00606, EC 1.4.9.1). Catalysed by quinohemoprotein amine dehydrogenase: dqs_1354; methylamine dehydrogenase light chain: dqs_2388; methylamine dehydrogenase heavy chain: dqs_2391.
* S-(Hydroxymethyl)glutathione => S-Formylglutathione. S-(Hydroxymethyl)glutathione + NAD+ <=> S-Formylglutathione + NADH + H+ (R06983, EC 1.1.1.284). Catalysed by S-(hydroxymethyl)glutathione dehydrogenase / alcohol dehydrogenase: dqs_3766.
* S-Formylglutathione => Formate. S-Formylglutathione + H2O <=> Formate + Glutathione (R00527, EC 3.1.2.12). Catalysed by S-formylglutathione hydrolase: dqs_3767.
* Methylamine => N-Methyl-L-glutamate. Methylamine + L-Glutamate <=> Ammonia + N-Methyl-L-glutamate (R01586, EC 2.1.1.21). Catalysed by methylamine---glutamate N-methyltransferase subunit A: dqs_3147; methylamine---glutamate N-methyltransferase subunit B: dqs_3148; methylamine---glutamate N-methyltransferase subunit C: dqs_3149.

[Modules complete in this genome]
* Serine biosynthesis, glycerate-3P => serine (M00020)
